One subsystem of EMBL GEMs Ruminococcus flavefaciens FD 1, a genome-scale metabolic model of Ruminococcus flavefaciens FD 1: 40 reactions and 9 genes.
The model file names no subsystems; reactions are grouped by the subsystem or pathway that their identifiers have in BiGG, VMH, KEGG or MetaCyc, so a group may be only a fragment of its pathway.

reaction | equation | compartment | EC | gene rule | PMID
Acyl-CoA dehydrogenase (hexanoyl-CoA) | FAD + Hexanoyl-CoA (n-C6:0CoA) <=> FADH2 + Trans-Hex-2-enoyl-CoA | cytosol | 1.3.99.3 | - | -
3-hydroxyacyl-CoA dehydratase (3-hydroxyhexanoyl-CoA) | (S)-3-Hydroxyhexanoyl-CoA <=> H2O + Trans-Hex-2-enoyl-CoA | cytosol | 4.2.1.74 | WP_009984759.1 or WP_009984762.1 | -
Acyl-CoA dehydrogenase (dodecanoyl-CoA) | Dodecanoyl-CoA (n-C12:0CoA) + FAD => Trans-Dodec-2-enoyl-CoA + FADH2 | cytosol | 1.3.99.3 | - | -
3-hydroxyacyl-CoA dehydratase (3-hydroxydodecanoyl-CoA) | (S)-3-Hydroxydodecanoyl-CoA <=> Trans-Dodec-2-enoyl-CoA + H2O | cytosol | 4.2.1.74 | WP_009984759.1 or WP_009984762.1 | -
Acyl-CoA dehydrogenase (tetradecanoyl-CoA) | FAD + Tetradecanoyl-CoA (n-C14:0CoA) <=> FADH2 + Trans-Tetradec-2-enoyl-CoA | cytosol | 1.3.99.3 | - | -
3-cis-2-trans-enoyl-CoA isomerase | Tetradecenoyl-CoA (n-C14:1CoA) <=> Trans-Tetradec-2-enoyl-CoA | cytosol | 5.3.3.8 | WP_009984759.1 or WP_009984762.1 | -
3-hydroxyacyl-CoA dehydratase (3-hydroxytetradecanoyl-CoA) | (S)-3-Hydroxytetradecanoyl-CoA <=> H2O + Trans-Tetradec-2-enoyl-CoA | cytosol | 4.2.1.74 | WP_009984759.1 or WP_009984762.1 | -
3-cis-2-trans-enoyl-CoA isomerase | Hexadecenoyl-CoA (n-C16:1CoA) <=> Trans-Hexadec-2-enoyl-CoA | cytosol | 5.3.3.8 | WP_009984759.1 or WP_009984762.1 | -
3-hydroxyacyl-CoA dehydratase (3-hydroxyhexadecanoyl-CoA) | (S)-3-Hydroxyhexadecanoyl-CoA <=> H2O + Trans-Hexadec-2-enoyl-CoA | cytosol | 4.2.1.74 | WP_009984759.1 or WP_009984762.1 | -
3-cis-2-trans-enoyl-CoA isomerase | Octadecenoyl-CoA (n-C18:1CoA) <=> Trans-Octadec-2-enoyl-CoA | cytosol | 5.3.3.8 | WP_009984759.1 or WP_009984762.1 | -
3-hydroxyacyl-CoA dehydratase (3-hydroxyoctadecanoyl-CoA) | (S)-3-Hydroxyoctadecanoyl-CoA <=> H2O + Trans-Octadec-2-enoyl-CoA | cytosol | 4.2.1.134 | WP_009984759.1 or WP_009984762.1 | -
Acetyl-CoA C-acetyltransferase | 2 Acetyl-CoA <=> Acetoacetyl-CoA + CoA | cytosol | 2.3.1.9 | - | -
3-hydroxyacyl-CoA dehydrogenase (acetoacetyl-CoA) | Acetoacetyl-CoA + H+ + NADH <=> (S)-3-Hydroxybutanoyl-CoA + NAD+ | cytosol | 1.1.1.35 | WP_009984759.1 or WP_009984762.1 or WP_009984763.1 | -
3-hydroxyacyl-CoA dehydratase (3-hydroxybutanoyl-CoA) | (S)-3-Hydroxybutanoyl-CoA <=> Crotonoyl-CoA + H2O | cytosol | 4.2.1.55 | WP_009984759.1 or WP_009984762.1 | -
3-hydroxyacyl-CoA dehydrogenase (acetoacetyl-CoA) | (S)-3-Hydroxybutanoyl-CoA + NAD+ => Acetoacetyl-CoA + H+ + NADH | cytosol | 1.1.1.35 | WP_009984759.1 or WP_009984762.1 | -
Acetyl-CoA C-acyltransferase (butanoyl-CoA) (r) | Acetyl-CoA + Butanoyl-CoA <=> 3-Oxohexanoyl-CoA + CoA | cytosol | 2.3.1.9 | - | -
3-hydroxyacyl-CoA dehydrogenase (3-oxohexanoyl-CoA) | 3-Oxohexanoyl-CoA + H+ + NADH <=> (S)-3-Hydroxyhexanoyl-CoA + NAD+ | cytosol | 1.1.1.35 | WP_009984759.1 or WP_009984762.1 or WP_009984763.1 | -
3-hydroxyacyl-CoA dehydrogenase (3-oxohexanoyl-CoA) | (S)-3-Hydroxyhexanoyl-CoA + NAD+ => 3-Oxohexanoyl-CoA + H+ + NADH | cytosol | 1.1.1.35 | WP_009984759.1 or WP_009984762.1 | -
Acetyl-CoA C-acyltransferase (dodecanoyl-CoA) (r) | Acetyl-CoA + Dodecanoyl-CoA (n-C12:0CoA) <=> 3-Oxotetradecanoyl-CoA + CoA | cytosol | 2.3.1.9 | - | -
3-hydroxyacyl-CoA dehydrogenase (3-oxotetradecanoyl-CoA) | 3-Oxotetradecanoyl-CoA + H+ + NADH <=> (S)-3-Hydroxytetradecanoyl-CoA + NAD+ | cytosol | 1.1.1.35 | WP_009984759.1 or WP_009984762.1 or WP_009984763.1 | -
3-hydroxyacyl-CoA dehydrogenase (3-oxotetradecanoyl-CoA) | (S)-3-Hydroxytetradecanoyl-CoA + NAD+ => 3-Oxotetradecanoyl-CoA + H+ + NADH | cytosol | 1.1.1.35 | WP_009984759.1 or WP_009984762.1 | -
Acetyl-CoA C-acyltransferase (tetradecanoyl-CoA) (r) | Acetyl-CoA + Tetradecanoyl-CoA (n-C14:0CoA) <=> 3-Oxohexadecanoyl-CoA + CoA | cytosol | 2.3.1.9 | - | -
3-hydroxyacyl-CoA dehydrogenase (3-oxohexadecanoyl-CoA) | 3-Oxohexadecanoyl-CoA + H+ + NADH <=> (S)-3-Hydroxyhexadecanoyl-CoA + NAD+ | cytosol | 1.1.1.35 | WP_009984759.1 or WP_009984762.1 or WP_009984763.1 | -
3-hydroxyacyl-CoA dehydrogenase (3-oxohexadecanoyl-CoA) | (S)-3-Hydroxyhexadecanoyl-CoA + NAD+ => 3-Oxohexadecanoyl-CoA + H+ + NADH | cytosol | 1.1.1.35 | WP_009984759.1 or WP_009984762.1 | -
Acetyl-CoA acyltransferase (hexadecanoyl-CoA), (r) | 3-Oxooctadecanoyl-CoA + CoA <=> Acetyl-CoA + Palmitoyl-CoA (n-C16:0CoA) | cytosol | - | - | -
Acetyl-CoA carboxylase | Acetyl-CoA + ATP + Bicarbonate => ADP + H+ + Malonyl-CoA + Phosphate | cytosol | 6.4.1.2 | - | -
Malonyl-CoA-ACP transacylase | Acyl carrier protein + Malonyl-CoA <=> CoA + Malonyl-[acyl-carrier protein] | cytosol | 2.3.1.86 | WP_009984412.1 or (WP_009984412.1 and WP_009984425.1) | -
Beta-ketoacyl-ACP synthase | Acetyl-ACP + H+ + Malonyl-[acyl-carrier protein] => Acyl carrier protein + Acetoacetyl-ACP + CO2 | cytosol | 2.3.1.86 | WP_009984764.1 or WP_029534607.1 | -
Acetyl-CoA ACP transacylase | Acyl carrier protein + Acetyl-CoA <=> Acetyl-ACP + CoA | cytosol | 2.3.1.86 | WP_009984764.1 or (WP_009984413.1 and WP_009984425.1) | -
Beta-ketoacyl-ACP synthase (2) | Acetyl-CoA + H+ + Malonyl-[acyl-carrier protein] => Acetoacetyl-ACP + CO2 + CoA | cytosol | 2.3.1.180 | WP_009984413.1 or WP_009984764.1 or WP_009985364.1 | -
Malonyl-ACP decarboxylase | H+ + Malonyl-[acyl-carrier protein] => Acetyl-ACP + CO2 | cytosol | 4.1.1.87 | WP_009984764.1 | -
3-hydroxyacyl-CoA dehydratase (3-hydroxydecanoyl-CoA) | (S)-3-Hydroxydecanoyl-CoA <=> Trans-Dec-2-enoyl-CoA + H2O | cytosol | 4.2.1.74 | WP_009984759.1 or WP_009984762.1 | -
3-hydroxyacyl-CoA dehydrogenase (3-oxooctanoyl-CoA) | 3-Oxooctanoyl-CoA + H+ + NADH <=> (S)-3-Hydroxyoctanoyl-CoA + NAD+ | cytosol | 1.1.1.35 | WP_009984759.1 or WP_009984762.1 or WP_009984763.1 | -
3-hydroxyacyl-CoA dehydrogenase (3-oxooctanoyl-CoA) | (S)-3-Hydroxyoctanoyl-CoA + NAD+ => 3-Oxooctanoyl-CoA + H+ + NADH | cytosol | 1.1.1.35 | WP_009984759.1 or WP_009984762.1 | -
3-hydroxyacyl-CoA dehydrogenase (3-oxodecanoyl-CoA) | 3-Oxodecanoyl-CoA + H+ + NADH <=> (S)-3-Hydroxydecanoyl-CoA + NAD+ | cytosol | 1.1.1.35 | WP_009984759.1 or WP_009984762.1 or WP_009984763.1 | -
3-hydroxyacyl-CoA dehydrogenase (3-oxodecanoyl-CoA) | (S)-3-Hydroxydecanoyl-CoA + NAD+ => 3-Oxodecanoyl-CoA + H+ + NADH | cytosol | 1.1.1.35 | WP_009984759.1 or WP_009984762.1 | -
3-hydroxyacyl-CoA dehydrogenase (3-oxododecanoyl-CoA) | 3-Oxododecanoyl-CoA + H+ + NADH <=> (S)-3-Hydroxydodecanoyl-CoA + NAD+ | cytosol | 1.1.1.35 | WP_009984759.1 or WP_009984762.1 or WP_009984763.1 | -
3-hydroxyacyl-CoA dehydrogenase (3-oxododecanoyl-CoA) | (S)-3-Hydroxydodecanoyl-CoA + NAD+ => 3-Oxododecanoyl-CoA + H+ + NADH | cytosol | 1.1.1.35 | WP_009984759.1 or WP_009984762.1 | -
3-hydroxyacyl-CoA dehydrogenase (3-oxooctadecanoyl-CoA), peroxisomal | 3-Oxooctadecanoyl-CoA + H+ + NADH <=> (S)-3-Hydroxyoctadecanoyl-CoA + NAD+ | cytosol | 1.1.1.35 | WP_009984759.1 or WP_009984762.1 or WP_009984763.1 | -
3-hydroxyacyl-CoA dehydrogenase (3-oxooctadecanoyl-CoA) | (S)-3-Hydroxyoctadecanoyl-CoA + NAD+ => 3-Oxooctadecanoyl-CoA + H+ + NADH | cytosol | 1.1.1.35 | WP_009984759.1 or WP_009984762.1 | -

Genes: WP_009984764.1, WP_009984413.1, WP_009984425.1, WP_009984759.1, WP_009984762.1, WP_009984763.1, WP_029534607.1, WP_009985364.1, WP_009984412.1

Subsystem: Membrane Lipid Metabolism